Cardiolipin Biosynthesis CL(18:2(9Z,12Z)/18:1(9Z)/18:2(9Z,11Z)/18:2(9Z,12Z)) (PW300862)

Organism: Mus musculus
Category: Metabolic
Propagated by homology from PW219151

Description:
Cardiolipin (CL) is an important component of the inner mitochondrial membrane where it constitutes about 20% of the total lipid composition. It is essential for the optimal function of numerous enzymes that are involved in mitochondrial energy metabolism (Wikipedia). Cardiolipin biosynthesis occurs mainly in the mitochondria, but there also exists an alternative synthesis route for CDP-diacylglycerol that takes place in the endoplasmic reticulum. This second route may supplement this pathway. All membrane-localized enzymes are coloured dark green in the image. First, dihydroxyacetone phosphate (or glycerone phosphate) from glycolysis is used by the cytosolic enzyme glycerol-3-phosphate dehydrogenase [NAD(+)] to synthesize sn-glycerol 3-phosphate. Second, the mitochondrial outer membrane enzyme glycerol-3-phosphate acyltransferase esterifies an acyl-group to the sn-1 position of sn-glycerol 3-phosphate to form 1-acyl-sn-glycerol 3-phosphate (lysophosphatidic acid or LPA). Third, the enzyme 1-acyl-sn-glycerol-3-phosphate acyltransferase converts LPA into phosphatidic acid (PA or 1,2-diacyl-sn-glycerol 3-phosphate) by esterifying an acyl-group to the sn-2 position of the glycerol backbone. PA is then transferred to the inner mitochondrial membrane to continue cardiolipin synthesis. Fourth, magnesium-dependent phosphatidate cytidylyltransferase catalyzes the conversion of PA into CDP-diacylglycerol. Fifth, CDP-diacylglycerol--glycerol-3-phosphate 3-phosphatidyltransferase synthesizes phosphatidylglycerophosphate (PGP). Sixth, phosphatidylglycerophosphatase and protein-tyrosine phosphatase dephosphorylates PGP to form phosphatidylglycerol (PG). Last, cardiolipin synthase catalyzes the synthesis of cardiolipin by transferring a phosphatidyl group from a second CDP-diacylglycerol to PG. It requires a divalent metal cation cofactor.